Exchange and demand reactions in Actinoplanes sp. OR16
Subsystem of Actinoplanes_sp_OR16_lcp (mifne/co-cultivation-metabolic-atlas), a genome-scale metabolic model of Actinoplanes sp. OR16. It holds 288 reactions.

Boundary reactions, extracellular space, both ways: (S)-Propane-1,2-diol; 1,4-alpha-D-glucan; 2',3'-Cyclic AMP; 2',3'-Cyclic CMP; 2',3'-Cyclic GMP; 2',3'-Cyclic UMP; 2-3-dihydroxybenzoylserine trimer; 2 Hydroxymethyl phenol; N 2 methyl 3 5 dinitrophenyl 4 methyl 3 5 dinitroaniline; N N bis 3 5 dinitrotolyl amine; 3 AMP; 3 CMP; 3 Hydroxy 4 acetylthiobutanoic acid; 3-(3-hydroxy-phenyl)propionate; 3-Methylbutanoic acid; 3 UMP; 4-Aminobutanoate; 4-Amino-5-hydroxymethyl-2-methylpyrimidine; 4-Hydroxy-benzyl alcohol; Trans 4 Hydroxy L proline; 5-Methylthio-5-deoxy-D-ribulose 1-phosphate; L-alanine-D-glutamate-meso-2,6-diaminoheptanedioate; L-alanine-L-glutamate; Alpha L Arabinan; 3 Hydroxy 4 acetylthiobutanoic acid; 4-aminobenzoate-glutamate; Acetate; Acetoacetate; Acetaldehyde; N-Acetyl-D-glucosamine; N-Acetylneuraminate; Cis-Aconitate; R Acetoin; Acetyl-cystine-bimane; Acetamide; Adenosine; Ala L asp L; Ala L glu L; Ala-L-Thr-L; L-Alanine; Ala-Gln; Ala-His; Ala-Leu; L-alanylglycine; L alaninylhistidine; L alaninylleucine; L alaninylthreonine; L alaninyltryptophan; AMP; N-Acetyl-D-glucosamine(anhydrous)N-Acetylmuramic acid; L-Arabinose; Alpha-L-Arabinan (3 subunits); Arbutin; L-Arginine; L-Asparagine; Arsenite; Arsenate; L-Aspartate; Bimane; Biotin; Butyrate (n-C4:0); Butanesulfonate; Butanesulfonate; Benzoate; Calcium; L-Carnosine; Cellobiose; Cys Gly; Choline; Chsterol c; Citrate; Chloride; CMP; CO2; Carbon monoxide; Co2+; Cytosine; Copper; Cu+; Hydrogen cyanide; L-Cysteine; 2,3-dihydroxybenzoate; Deoxyadenosine; Decanoate (n-C10:0); Dextrin; Dimethyl sulfone; Deoxyribose; Enterochelin; Ethanesulfonate; Ethanesulfonate; Fe2+; Iron (Fe3+); Fe(III)dicitrate; 2-3-dihydroxybenzoylserine trimer-Fe-III; Iron III chelated mycobactin T; Ferrypyoverdine P putida KT2440 specific; Fe-enterobactin; Generic ferrioxamine-Fe-III; Ferroxamine minus Fe(3); D-Fructose; Fumarate; Sn-Glycero-3-phosphocholine; Glycerophosphoglycerol; Sn-Glycero-3-phospho-1-inositol; Glycerophosphoserine; Gallic acid; Beta D-Galactose; D-Galactose; Galactomannan(n=4 repeat units mannose, alpha-1,4 man); Galactomannan(n=6 repeat units mannose, alpha-1,4 man); Galactitol; D-Galacturonate; D-Glucosamine; D-Glucose; Alpha D-glucose; Glucomannan (n=4 repeat units, glc beta-1,4 man); Glucomannan (n=6 repeat units, glc beta-1,4 man); D Gluconate; D-Glucuronate; L-Glutamine; L-Glutamate; Beta-1,3/1,4-glucan (Barley, n=4, Glc beta1->3,4 Glc); Beta-1,3/1,4-glucan (Barley, n=6, Glc beta1->3,4 Glc); Gly asn L; Gly asp L; Gly-Cys; Glycine; Gly-Gln; Gly glu L; Gly-Leu; Gly-Met; Gly-Phe; Gly pro L C7H12N2O3; Gly-Tyr; D-Glyceraldehyde; Glycine betaine; Glycerol 3-phosphate; Glycerol; Glycolate; L glycinylglutamine; L glycinylglutamate; Glycylglycine; Glycine-glycine-glutamine tripeptide; L Glycinylmethionine; Glycylphenylalanine; L glycinylserine; GMP; Guanosine; Reduced glutathione; Guanine.

Boundary reactions, extracellular space, both ways: Hydrogen peroxide; H2O; Hydrogen sulfide; H+; Hexanesulfonate; 3-[(3aS,4S,5R,7aS)-5-hydroxy-7a-methyl-1-oxo-octahydro-1H-indene-4-carboxylate; L-Histidine; L histidinylglycine; L histidinylhistidine; Hydroquinone; Hexanoate (n-C6:0); Hypoxanthine; Isocitrate; L-Isoleucine; Indole 3 acetate; Myo-Inositol; Inosine; Isethionic acid; Iron bound extracellular staphyloferrin A; Iron bound extracellular staphyloferrin B; Isethionate; Potassium; D-Lactate; L-Lactate; Lactose; L-Leucine; Leucylleucine; Laminaribiose; Linoleic acid (all cis C18:2) n-6; L-Lysine; Lysine-glutamine-glycine tripeptide; L-Malate; Maltose; Maltoheptaose; Maltohexaose; Maltotriose; Maltotetraose; D-Mannose; Mannobiose (beta-1,4); Mannotriose (beta-1,4); Mannotetraose; Mycobactin T; Melibiose; Methanol; Met L ala L C8H16N2O3S; L-Methionine; Magnesium; Manganese; D-Mannitol 1-phosphate; D-Mannitol; Molybdate; Methanesulfonate; Sodium; Ammonium; Nitrite; Nitrate; Nitric oxide; Nonanoate; O2; Octanoate (n-C8:0); Ornithine; Oxalate; Phenylethyl alcohol; Phenethylamine; Pentanesulfonate; Phenol palmitic acid; L-Phenylalanine; 10 Phenyldecanoic acid; Protoheme; 9 Phenylnonanoic acid; Phosphate; Pimelate; (R)-Pantothenate; Propionate (n-C3:0); Phenol phthiocerol dimycocerosate (Mtb); L-Proline; L-Prolinylglycine; Proline-histidine-glutamine tripeptide; Putrescine; Pyoverdine P putida specific; Pyruvate; Raffinose; D-Ribose; Riboflavin C17H20N4O6; L-Rhamnose; Sulfur; Salmochelin-S2; Salmochelin-S2-Fe-III; Salmochelin-S4; Salmochelin-S4-Fe-III; Salicin; D-Sorbitol; Selenate; L-Serine; Serine-glutamine-glycine tripeptide; Shikimate; Selenite; Sulfate; Spermidine; Staphyloferrin A; Staphyloferrin B; Succinate; Sucrose; Sulfoacetate; Sulfoacetate; D-Tagatose; D-tartrate; Taurine; Thiocyanate; Thiamin; L-Threonine; Thymine; 2 4 6 Trinitrotoluene; Trehalose; L-Tryptophan; Thiosulfate; L-Tyrosine; UMP; Uracil; Urate; Urea; L-Valine; Vanillin; Xanthine; Xanthosine; Xylotriose; D-Xylose; Xylan (4 backbone units, 1 glcur side chain); Xylan (8 backbone units, 2 glcur side chain); Xylobiose; Zinc; Maltotriose; Representative oxygenated oligo-isoprenoid pool (C30 mean).

Boundary reactions, cytosol, leaves the system: 5'-deoxyribose; S-Adenosyl-4-methylthio-2-oxobutanoate; Heme O C49H56FeN4O5; Siroheme.

Boundary reactions, extracellular space, closed by default: Natural-rubber cis-1,4-isoprene unit.